D-Alanine metabolism in Listeria monocytogenes serotype 4b str. LL195
Subsystem of Path2Models BMID000000142225, a genome-scale metabolic model of Listeria monocytogenes serotype 4b str. LL195. It holds 4 reactions and 5 genes.
The model assigns no subsystems; reactions are grouped by the KEGG pathway of their KEGG reaction, so a group may be only a fragment of its pathway. Arrows are two-way because the pipeline did not curate directions.

reaction | equation | compartment | EC | gene rule | PMID
D-alanine:D-alanine ligase (ADP-forming) | H(+) + D-alanyl-D-alanine + ADP + phosphate <-> 2 D-alanine zwitterion + ATP | intracellular | 6.3.2.4 | BN389_08830 | -
D-Alanine:2-oxoglutarate aminotransferase | pyruvate + D-glutamate <-> D-alanine zwitterion + 2-oxoglutarate | intracellular | 2.6.1.21 | BN389_16420 | -
alanine racemase | D-alanine zwitterion <-> L-alanine zwitterion | intracellular | 5.1.1.1 | BN389_09150 | -
D-Alanine:poly(ribitol phosphate) ligase (AMP-forming) | H(+) + diphosphate(3-) + AMP + O-D-alanyl-poly(ribitol phosphate) <-> D-alanine zwitterion + poly(ribitol phosphate) + ATP | intracellular | 6.1.1.13 | BN389_10020 or BN389_10040 | -